Path2Models BMID000000142639: D-Alanine metabolism
Organism: Chlamydia trachomatis L3/404/LN
1 reaction and 1 gene.
The model assigns no subsystems; reactions are grouped by the KEGG pathway of their KEGG reaction, so a group may be only a fragment of its pathway. Arrows are two-way because the pipeline did not curate directions.

- H(+) + D-alanyl-D-alanine + ADP + phosphate <=> 2 D-alanine zwitterion + ATP in the intracellular. D-alanine:D-alanine ligase (ADP-forming) (EC 6.3.2.4), encoded by MetaCyc_GJU4_811_MONOMER.